# Biosynthesis of secondary metabolites - Roseburia intestinalis XB6B4 (part 1 of 2)
KEGG pathway rix01110
Organism: Roseburia intestinalis XB6B4 (Prokaryotes > Bacteria > Clostridia > Roseburia)
Projected from a reference pathway through KEGG orthologs, so not all of it need apply to this organism.
Class: Pathway map

Valine/isoleucine biosynthesis, pyruvate => valine / 2-oxobutanoate => isoleucine (module M00019, complete in this genome)
1) Pyruvate <=> (S)-2-Acetolactate. (S)-2-Acetolactate + CO2 <=> 2 Pyruvate (R00226, EC 2.2.1.6). Catalysed by acetolactate synthase I/II/III large subunit: RO1_05290, RO1_17160; acetolactate synthase I/III small subunit: RO1_13140, RO1_17170.
2) (S)-2-Acetolactate <=> 3-Hydroxy-3-methyl-2-oxobutanoic acid (R05071, EC 1.1.1.86). Catalysed by ketol-acid reductoisomerase: RO1_13150.
3) 3-Hydroxy-3-methyl-2-oxobutanoic acid <=> (R)-2,3-Dihydroxy-3-methylbutanoate. (R)-2,3-Dihydroxy-3-methylbutanoate + NADP+ <=> 3-Hydroxy-3-methyl-2-oxobutanoic acid + NADPH + H+ (R04440, EC 1.1.1.86). Catalysed by ketol-acid reductoisomerase: RO1_13150.
  Alternative to steps 2-3: (S)-2-Acetolactate => (R)-2,3-Dihydroxy-3-methylbutanoate. (R)-2,3-Dihydroxy-3-methylbutanoate + NADP+ <=> (S)-2-Acetolactate + NADPH + H+ (R04439, EC 1.1.1.86). Catalysed by ketol-acid reductoisomerase: RO1_13150.
4) (R)-2,3-Dihydroxy-3-methylbutanoate <=> 3-Methyl-2-oxobutanoic acid. (R)-2,3-Dihydroxy-3-methylbutanoate <=> 3-Methyl-2-oxobutanoic acid + H2O (R04441, EC 4.2.1.9). Catalysed by dihydroxy-acid dehydratase: RO1_05280, RO1_19410.
5) 3-Methyl-2-oxobutanoic acid <=> L-Valine. L-Valine + 2-Oxoglutarate <=> 3-Methyl-2-oxobutanoic acid + L-Glutamate (R01214, EC 2.6.1.42). Catalysed by branched-chain amino acid aminotransferase: RO1_03740.
6) New starting compound: 2-Oxobutanoate <=> (S)-2-Aceto-2-hydroxybutanoate. Pyruvate + 2-Oxobutanoate <=> (S)-2-Aceto-2-hydroxybutanoate + CO2 (R08648, EC 2.2.1.6). Catalysed by acetolactate synthase I/II/III large subunit: RO1_05290, RO1_17160; acetolactate synthase I/III small subunit: RO1_13140, RO1_17170.
7) (S)-2-Aceto-2-hydroxybutanoate <=> (R)-3-Hydroxy-3-methyl-2-oxopentanoate (R05069, EC 1.1.1.86). Catalysed by ketol-acid reductoisomerase: RO1_13150.
8) (R)-3-Hydroxy-3-methyl-2-oxopentanoate <=> (R)-2,3-Dihydroxy-3-methylpentanoate. (R)-2,3-Dihydroxy-3-methylpentanoate + NADP+ <=> (R)-3-Hydroxy-3-methyl-2-oxopentanoate + NADPH + H+ (R05068, EC 1.1.1.86). Catalysed by ketol-acid reductoisomerase: RO1_13150.
9) (R)-2,3-Dihydroxy-3-methylpentanoate <=> (S)-3-Methyl-2-oxopentanoic acid. (R)-2,3-Dihydroxy-3-methylpentanoate <=> (S)-3-Methyl-2-oxopentanoic acid + H2O (R05070, EC 4.2.1.9). Catalysed by dihydroxy-acid dehydratase: RO1_05280, RO1_19410.
10) (S)-3-Methyl-2-oxopentanoic acid <=> L-Isoleucine. L-Isoleucine + 2-Oxoglutarate <=> (S)-3-Methyl-2-oxopentanoic acid + L-Glutamate (R02199, EC 2.6.1.42). Catalysed by branched-chain amino acid aminotransferase: RO1_03740.

Histidine biosynthesis, PRPP => histidine (module M00026, complete in this genome)
1) 5-Phospho-alpha-D-ribose 1-diphosphate <=> 1-(5-Phospho-D-ribosyl)-ATP. 1-(5-Phospho-D-ribosyl)-ATP + Diphosphate <=> ATP + 5-Phospho-alpha-D-ribose 1-diphosphate (R01071, EC 2.4.2.17). Catalysed by ATP phosphoribosyltransferase: RO1_14090; ATP phosphoribosyltransferase regulatory subunit: RO1_14080.
2) 1-(5-Phospho-D-ribosyl)-ATP <=> Phosphoribosyl-AMP. 1-(5-Phospho-D-ribosyl)-ATP + H2O <=> Phosphoribosyl-AMP + Diphosphate (R04035, EC 3.6.1.31). Catalysed by phosphoribosyl-AMP cyclohydrolase / phosphoribosyl-ATP pyrophosphohydrolase: RO1_14130.
3) Phosphoribosyl-AMP <=> 5-(5-Phospho-D-ribosylaminoformimino)-1-(5-phosphoribosyl)-imidazole-4-carboxamide. Phosphoribosyl-AMP + H2O <=> 5-(5-Phospho-D-ribosylaminoformimino)-1-(5-phosphoribosyl)-imidazole-4-carboxamide (R04037, EC 3.5.4.19). Catalysed by phosphoribosyl-AMP cyclohydrolase / phosphoribosyl-ATP pyrophosphohydrolase: RO1_14130.
4) 5-(5-Phospho-D-ribosylaminoformimino)-1-(5-phosphoribosyl)-imidazole-4-carboxamide <=> N-(5'-Phospho-D-1'-ribulosylformimino)-5-amino-1-(5''-phospho-D-ribosyl)-4-imidazolecarboxamide (R04640, EC 5.3.1.16). Catalysed by phosphoribosylformimino-5-aminoimidazole carboxamide ribotide isomerase: RO1_05120.
5) N-(5'-Phospho-D-1'-ribulosylformimino)-5-amino-1-(5''-phospho-D-ribosyl)-4-imidazolecarboxamide <=> D-erythro-1-(Imidazol-4-yl)glycerol 3-phosphate. N-(5'-Phospho-D-1'-ribulosylformimino)-5-amino-1-(5''-phospho-D-ribosyl)-4-imidazolecarboxamide + L-Glutamine <=> D-erythro-1-(Imidazol-4-yl)glycerol 3-phosphate + 1-(5'-Phosphoribosyl)-5-amino-4-imidazolecarboxamide + L-Glutamate (R04558, EC 4.3.2.10). Catalysed by imidazole glycerol-phosphate synthase subunit HisF: RO1_22350; imidazole glycerol-phosphate synthase subunit HisH: RO1_22340.
6) D-erythro-1-(Imidazol-4-yl)glycerol 3-phosphate <=> 3-(Imidazol-4-yl)-2-oxopropyl phosphate. D-erythro-1-(Imidazol-4-yl)glycerol 3-phosphate <=> 3-(Imidazol-4-yl)-2-oxopropyl phosphate + H2O (R03457, EC 4.2.1.19). Catalysed by imidazoleglycerol-phosphate dehydratase: RO1_14110.
7) 3-(Imidazol-4-yl)-2-oxopropyl phosphate <=> L-Histidinol phosphate. L-Histidinol phosphate + 2-Oxoglutarate <=> 3-(Imidazol-4-yl)-2-oxopropyl phosphate + L-Glutamate (R03243, EC 2.6.1.9). Catalysed by histidinol-phosphate aminotransferase: RO1_26560.
8) L-Histidinol phosphate <=> L-Histidinol. L-Histidinol phosphate + H2O <=> L-Histidinol + Orthophosphate (R03013, EC 3.1.3.15). Catalysed by histidinol-phosphatase (PHP family): RO1_27420.
9) L-Histidinol <=> L-Histidinal. L-Histidinol + NAD+ <=> L-Histidinal + NADH + H+ (R03012, EC 1.1.1.23). Catalysed by histidinol dehydrogenase: RO1_14100.
10) L-Histidinal <=> L-Histidine. L-Histidinal + H2O + NAD+ <=> L-Histidine + NADH + H+ (R01163, EC 1.1.1.23). Catalysed by histidinol dehydrogenase: RO1_14100.

Leucine biosynthesis, 2-oxoisovalerate => 2-oxoisocaproate (module M00432, complete in this genome)
1) 3-Methyl-2-oxobutanoic acid + Acetyl-CoA <=> alpha-Isopropylmalate. alpha-Isopropylmalate + CoA <=> Acetyl-CoA + 3-Methyl-2-oxobutanoic acid + H2O (R01213, EC 2.3.3.13). Catalysed by 2-isopropylmalate synthase: RO1_42230.
2) alpha-Isopropylmalate <=> (2R,3S)-3-Isopropylmalate. alpha-Isopropylmalate <=> 2-Isopropylmaleate + H2O (R03968, EC 4.2.1.33). Catalysed by 3-isopropylmalate/(R)-2-methylmalate dehydratase large subunit: RO1_13190; 3-isopropylmalate/(R)-2-methylmalate dehydratase small subunit: RO1_13200. Then: (2R,3S)-3-Isopropylmalate <=> 2-Isopropylmaleate + H2O (R04001, EC 4.2.1.33). Catalysed by 3-isopropylmalate/(R)-2-methylmalate dehydratase large subunit: RO1_13190; 3-isopropylmalate/(R)-2-methylmalate dehydratase small subunit: RO1_13200.
3) (2R,3S)-3-Isopropylmalate => 4-Methyl-2-oxopentanoate. (2R,3S)-3-Isopropylmalate + NAD+ <=> (2S)-2-Isopropyl-3-oxosuccinate + NADH + H+ (R04426, EC 1.1.1.85). Catalysed by 3-isopropylmalate dehydrogenase: RO1_05270. Then: 4-Methyl-2-oxopentanoate + CO2 <=> (2S)-2-Isopropyl-3-oxosuccinate (R01652). Non-enzymatic.

dTDP-L-Rha biosynthesis, Glc-1P => dTDP-L-Rha (module M00793, complete in this genome)
1) D-Glucose 1-phosphate <=> dTDP-glucose. dTTP + D-Glucose 1-phosphate <=> Diphosphate + dTDP-glucose (R02328, EC 2.7.7.24). Catalysed by glucose-1-phosphate thymidylyltransferase: RO1_34760.
2) dTDP-glucose <=> dTDP-4-oxo-6-deoxy-D-glucose. dTDP-glucose <=> dTDP-4-oxo-6-deoxy-D-glucose + H2O (R06513, EC 4.2.1.46). Catalysed by dTDP-glucose 4,6-dehydratase: RO1_34750.
3) dTDP-4-oxo-6-deoxy-D-glucose <=> dTDP-4-dehydro-beta-L-rhamnose (R06514, EC 5.1.3.13). Catalysed by dTDP-4-dehydrorhamnose 3,5-epimerase: RO1_20340, RO1_34770.
4) dTDP-4-dehydro-beta-L-rhamnose <=> dTDP-L-rhamnose. dTDP-L-rhamnose + NADP+ <=> dTDP-4-dehydro-beta-L-rhamnose + NADPH + H+ (R02777, EC 1.1.1.133). Catalysed by dTDP-4-dehydrorhamnose reductase: RO1_34710.

Cysteine biosynthesis, serine => cysteine (module M00021, complete in this genome)
1) L-Serine <=> O-Acetyl-L-serine. L-Serine + Acetyl-CoA <=> O-Acetyl-L-serine + CoA (R00586, EC 2.3.1.30). Catalysed by serine O-acetyltransferase: RO1_22440.
2) O-Acetyl-L-serine + Hydrogen sulfide <=> L-Cysteine. O-Acetyl-L-serine + Hydrogen sulfide <=> L-Cysteine + Acetate (R00897, EC 2.5.1.47). Catalysed by cysteine synthase: RO1_42310.

Lysine biosynthesis, DAP aminotransferase pathway, aspartate => lysine (module M00527, partly present)
1) L-Aspartate <=> 4-Phospho-L-aspartate. Reaction R00480. No gene is listed for this step.
2) 4-Phospho-L-aspartate <=> L-Aspartate 4-semialdehyde. L-Aspartate 4-semialdehyde + Orthophosphate + NADP+ <=> 4-Phospho-L-aspartate + NADPH + H+ (R02291, EC 1.2.1.11). Catalysed by aspartate-semialdehyde dehydrogenase: RO1_12980.
3) L-Aspartate 4-semialdehyde <=> (2S,4S)-4-Hydroxy-2,3,4,5-tetrahydrodipicolinate. L-Aspartate 4-semialdehyde + Pyruvate <=> (2S,4S)-4-Hydroxy-2,3,4,5-tetrahydrodipicolinate + H2O (R10147, EC 4.3.3.7). Catalysed by 4-hydroxy-tetrahydrodipicolinate synthase: RO1_05550.
4) (2S,4S)-4-Hydroxy-2,3,4,5-tetrahydrodipicolinate <=> 2,3,4,5-Tetrahydrodipicolinate. 2,3,4,5-Tetrahydrodipicolinate + NAD+ + H2O <=> (2S,4S)-4-Hydroxy-2,3,4,5-tetrahydrodipicolinate + NADH + H+ (R04198, EC 1.17.1.8). Catalysed by 4-hydroxy-tetrahydrodipicolinate reductase: RO1_05560. Alternatively: 2,3,4,5-Tetrahydrodipicolinate + NADP+ + H2O <=> (2S,4S)-4-Hydroxy-2,3,4,5-tetrahydrodipicolinate + NADPH + H+ (R04199, EC 1.17.1.8). Catalysed by 4-hydroxy-tetrahydrodipicolinate reductase: RO1_05560.
5) 2,3,4,5-Tetrahydrodipicolinate <=> LL-2,6-Diaminoheptanedioate. LL-2,6-Diaminoheptanedioate + 2-Oxoglutarate <=> 2,3,4,5-Tetrahydrodipicolinate + L-Glutamate + H2O (R07613, EC 2.6.1.83). Catalysed by LL-diaminopimelate aminotransferase: RO1_22920.
6) LL-2,6-Diaminoheptanedioate <=> meso-2,6-Diaminoheptanedioate (R02735, EC 5.1.1.7). Catalysed by diaminopimelate epimerase: RO1_07670, RO1_11620.
7) meso-2,6-Diaminoheptanedioate <=> L-Lysine. meso-2,6-Diaminoheptanedioate <=> L-Lysine + CO2 (R00451, EC 4.1.1.20). Catalysed by diaminopimelate decarboxylase: RO1_03930.

Shikimate pathway, phosphoenolpyruvate + erythrose-4P => chorismate (module M00022, partly present)
1) Phosphoenolpyruvate + D-Erythrose 4-phosphate <=> 2-Dehydro-3-deoxy-D-arabino-heptonate 7-phosphate. Phosphoenolpyruvate + D-Erythrose 4-phosphate + H2O <=> 2-Dehydro-3-deoxy-D-arabino-heptonate 7-phosphate + Orthophosphate (R01826, EC 2.5.1.54). Catalysed by 3-deoxy-7-phosphoheptulonate synthase: RO1_12250, RO1_32190.
2) 2-Dehydro-3-deoxy-D-arabino-heptonate 7-phosphate <=> 3-Dehydroquinate. 2-Dehydro-3-deoxy-D-arabino-heptonate 7-phosphate <=> 3-Dehydroquinate + Orthophosphate (R03083, EC 4.2.3.4). Catalysed by 3-dehydroquinate synthase: RO1_14430.
3) 3-Dehydroquinate <=> 3-Dehydroshikimate. 3-Dehydroquinate <=> 3-Dehydroshikimate + H2O (R03084, EC 4.2.1.10). Catalysed by 3-dehydroquinate dehydratase I: RO1_12260, RO1_38470.
4) 3-Dehydroshikimate <=> Shikimate. Reaction R02413. No gene is listed for this step.
5) Shikimate <=> Shikimate 3-phosphate. ATP + Shikimate <=> ADP + Shikimate 3-phosphate (R02412, EC 2.7.1.71). Catalysed by shikimate kinase: RO1_36810, RO1_38530.
6) Shikimate 3-phosphate <=> 5-O-(1-Carboxyvinyl)-3-phosphoshikimate. Phosphoenolpyruvate + Shikimate 3-phosphate <=> Orthophosphate + 5-O-(1-Carboxyvinyl)-3-phosphoshikimate (R03460, EC 2.5.1.19). Catalysed by 3-phosphoshikimate 1-carboxyvinyltransferase: RO1_05170.
7) 5-O-(1-Carboxyvinyl)-3-phosphoshikimate <=> Chorismate. 5-O-(1-Carboxyvinyl)-3-phosphoshikimate <=> Chorismate + Orthophosphate (R01714, EC 4.2.3.5). Catalysed by chorismate synthase: RO1_05150.

C5 isoprenoid biosynthesis, non-mevalonate pathway (module M00096, partly present)
1) D-Glyceraldehyde 3-phosphate + Pyruvate <=> 1-Deoxy-D-xylulose 5-phosphate. Pyruvate + D-Glyceraldehyde 3-phosphate <=> 1-Deoxy-D-xylulose 5-phosphate + CO2 (R05636, EC 2.2.1.7). Catalysed by 1-deoxy-D-xylulose-5-phosphate synthase: RO1_12460.
2) 1-Deoxy-D-xylulose 5-phosphate <=> 2-C-Methyl-D-erythritol 4-phosphate. 2-C-Methyl-D-erythritol 4-phosphate + NADP+ <=> 1-Deoxy-D-xylulose 5-phosphate + NADPH + H+ (R05688, EC 1.1.1.267). Catalysed by 1-deoxy-D-xylulose-5-phosphate reductoisomerase: RO1_09840.
3) 2-C-Methyl-D-erythritol 4-phosphate <=> 4-(Cytidine 5'-diphospho)-2-C-methyl-D-erythritol. 2-C-Methyl-D-erythritol 4-phosphate + CTP <=> 4-(Cytidine 5'-diphospho)-2-C-methyl-D-erythritol + Diphosphate (R05633, EC 2.7.7.60). Catalysed by 2-C-methyl-D-erythritol 4-phosphate cytidylyltransferase: RO1_38810.
4) 4-(Cytidine 5'-diphospho)-2-C-methyl-D-erythritol <=> 2-Phospho-4-(cytidine 5'-diphospho)-2-C-methyl-D-erythritol. 4-(Cytidine 5'-diphospho)-2-C-methyl-D-erythritol + ATP <=> 2-Phospho-4-(cytidine 5'-diphospho)-2-C-methyl-D-erythritol + ADP (R05634, EC 2.7.1.148). Catalysed by 4-diphosphocytidyl-2-C-methyl-D-erythritol kinase: RO1_21160.
5) 2-Phospho-4-(cytidine 5'-diphospho)-2-C-methyl-D-erythritol <=> 2-C-Methyl-D-erythritol 2,4-cyclodiphosphate. 2-Phospho-4-(cytidine 5'-diphospho)-2-C-methyl-D-erythritol <=> 2-C-Methyl-D-erythritol 2,4-cyclodiphosphate + CMP (R05637, EC 4.6.1.12). Catalysed by 2-C-methyl-D-erythritol 2,4-cyclodiphosphate synthase: RO1_22410.
6) 2-C-Methyl-D-erythritol 2,4-cyclodiphosphate <=> 1-Hydroxy-2-methyl-2-butenyl 4-diphosphate. Reaction R08689 or R10859. No gene is listed for this step.
7) 1-Hydroxy-2-methyl-2-butenyl 4-diphosphate <=> Isopentenyl diphosphate. 1-Hydroxy-2-methyl-2-butenyl 4-diphosphate + 2 Reduced ferredoxin + 2 H+ <=> Isopentenyl diphosphate + 2 Oxidized ferredoxin + H2O (R05884, EC 1.17.7.4). Catalysed by 4-hydroxy-3-methylbut-2-en-1-yl diphosphate reductase: RO1_15560.
8) Isopentenyl diphosphate <=> Dimethylallyl diphosphate. Reaction R01123. No gene is listed for this step.

Tryptophan biosynthesis, chorismate => tryptophan (module M00023, partly present)
1) Chorismate <=> Anthranilate. Chorismate + Ammonia <=> Anthranilate + Pyruvate + H2O (R00985, EC 4.1.3.27). Catalysed by anthranilate synthase component I: RO1_10690; anthranilate synthase component II: RO1_10700. Alternatively: Chorismate + L-Glutamine <=> Anthranilate + Pyruvate + L-Glutamate (R00986, EC 4.1.3.27). Catalysed by anthranilate synthase component I: RO1_10690; anthranilate synthase component II: RO1_10700.
2) Anthranilate <=> N-(5-Phospho-D-ribosyl)anthranilate. N-(5-Phospho-D-ribosyl)anthranilate + Diphosphate <=> Anthranilate + 5-Phospho-alpha-D-ribose 1-diphosphate (R01073, EC 2.4.2.18). Catalysed by anthranilate phosphoribosyltransferase: RO1_10750.
3) N-(5-Phospho-D-ribosyl)anthranilate <=> 1-(2-Carboxyphenylamino)-1-deoxy-D-ribulose 5-phosphate. Reaction R03509. No gene is listed for this step.
4) 1-(2-Carboxyphenylamino)-1-deoxy-D-ribulose 5-phosphate <=> Indoleglycerol phosphate. 1-(2-Carboxyphenylamino)-1-deoxy-D-ribulose 5-phosphate <=> Indoleglycerol phosphate + CO2 + H2O (R03508, EC 4.1.1.48). Catalysed by indole-3-glycerol phosphate synthase: RO1_10710.
5) Indoleglycerol phosphate <=> L-Tryptophan. L-Serine + Indoleglycerol phosphate <=> L-Tryptophan + D-Glyceraldehyde 3-phosphate + H2O (R02722, EC 4.2.1.20). Catalysed by tryptophan synthase alpha chain: RO1_10740; tryptophan synthase beta chain: RO1_10730; tryptophan synthase beta chain: RO1_08030.

Threonine biosynthesis, aspartate => homoserine => threonine (module M00018, partly present)
1) L-Aspartate <=> 4-Phospho-L-aspartate. Reaction R00480. No gene is listed for this step.
2) 4-Phospho-L-aspartate <=> L-Aspartate 4-semialdehyde. Reaction R02291 (RO1_12980), as in step 2 of module M00527.
3) L-Aspartate 4-semialdehyde <=> L-Homoserine. L-Homoserine + NAD+ <=> L-Aspartate 4-semialdehyde + NADH + H+ (R01773, EC 1.1.1.3). Catalysed by homoserine dehydrogenase: RO1_16460. Alternatively: L-Homoserine + NADP+ <=> L-Aspartate 4-semialdehyde + NADPH + H+ (R01775, EC 1.1.1.3). Catalysed by homoserine dehydrogenase: RO1_16460.
4) L-Homoserine <=> O-Phospho-L-homoserine. ATP + L-Homoserine <=> ADP + O-Phospho-L-homoserine (R01771, EC 2.7.1.39). Catalysed by phosphoserine / homoserine phosphotransferase: RO1_22950.
5) O-Phospho-L-homoserine <=> L-Threonine. O-Phospho-L-homoserine + H2O <=> L-Threonine + Orthophosphate (R01466, EC 4.2.3.1). Catalysed by threonine synthase: RO1_15390.

Ornithine-ammonia cycle (module M00978, partly present)
1) Ammonia <=> L-Glutamine. ATP + L-Glutamate + Ammonia <=> ADP + Orthophosphate + L-Glutamine (R00253, EC 6.3.1.2). Catalysed by glutamine synthetase: RO1_05130, RO1_24860.
2) L-Glutamine <=> Carbamoyl phosphate. 2 ATP + L-Glutamine + HCO3- + H2O <=> 2 ADP + Orthophosphate + L-Glutamate + Carbamoyl phosphate (R00575, EC 6.3.5.5). Catalysed by carbamoyl-phosphate synthase large subunit: RO1_16520; carbamoyl-phosphate synthase small subunit: RO1_16510.
3) Carbamoyl phosphate <=> L-Citrulline. Carbamoyl phosphate + L-Ornithine <=> Orthophosphate + L-Citrulline (R01398, EC 2.1.3.3). Catalysed by ornithine carbamoyltransferase: RO1_32910.
4) L-Citrulline <=> N-(L-Arginino)succinate. ATP + L-Citrulline + L-Aspartate <=> AMP + Diphosphate + N-(L-Arginino)succinate (R01954, EC 6.3.4.5). Catalysed by argininosuccinate synthase: RO1_06310.
5) N-(L-Arginino)succinate <=> L-Arginine. N-(L-Arginino)succinate <=> Fumarate + L-Arginine (R01086, EC 4.3.2.1). Catalysed by argininosuccinate lyase: RO1_12970.
6) L-Arginine <=> CO2 + Ammonia. Reaction R13308. No gene is listed for this step.

Pantothenate biosynthesis, valine/L-aspartate => pantothenate (module M00119, partly present)
1) L-Valine <=> 3-Methyl-2-oxobutanoic acid. Reaction R01214 (RO1_03740), as in step 5 of module M00019.
2) 3-Methyl-2-oxobutanoic acid <=> 2-Dehydropantoate. 5,10-Methylenetetrahydrofolate + 3-Methyl-2-oxobutanoic acid + H2O <=> Tetrahydrofolate + 2-Dehydropantoate (R01226, EC 2.1.2.11). Catalysed by 3-methyl-2-oxobutanoate hydroxymethyltransferase: RO1_24580.
3) 2-Dehydropantoate <=> (R)-Pantoate. Reaction R02472. No gene is listed for this step.
4) New starting compound: L-Aspartate <=> beta-Alanine. L-Aspartate <=> beta-Alanine + CO2 (R00489, EC 4.1.1.11). Catalysed by aspartate 1-decarboxylase: RO1_24600.
5) (R)-Pantoate + beta-Alanine <=> Pantothenate. ATP + (R)-Pantoate + beta-Alanine <=> AMP + Diphosphate + Pantothenate (R02473, EC 6.3.2.1). Catalysed by pantoate--beta-alanine ligase: RO1_24590.

Trehalose biosynthesis, D-glucose-1P => trehalose (module M00565, partly present)
1) D-Glucose 1-phosphate <=> ADP-glucose. ATP + D-Glucose 1-phosphate <=> Diphosphate + ADP-glucose (R00948, EC 2.7.7.27). Catalysed by glucose-1-phosphate adenylyltransferase: RO1_36730, RO1_36740.
2) ADP-glucose <=> Amylose. ADP-glucose + Amylose <=> ADP + Amylose (R02421, EC 2.4.1.21). Catalysed by starch synthase: RO1_12540, RO1_14950.
3) Amylose <=> Starch (R02110, EC 2.4.1.18). Catalysed by 1,4-alpha-glucan branching enzyme: RO1_31890.
4) Starch <=> Maltodextrin. Starch + n H2O <=> (n+1) Maltodextrin (R11261, EC 3.2.1.68). Catalysed by isoamylase: RO1_02480.
5) Maltodextrin <=> 1-alpha-D-[(1->4)-alpha-D-Glucosyl](n-1)-alpha-D-glucopyranoside. Reaction R01824. No gene is listed for this step.
6) 1-alpha-D-[(1->4)-alpha-D-Glucosyl](n-1)-alpha-D-glucopyranoside <=> alpha,alpha-Trehalose. Reaction R11256. No gene is listed for this step.

Phenylalanine biosynthesis, chorismate => phenylpyruvate => phenylalanine (module M00024, partly present)
1) Chorismate <=> Prephenate (R01715, EC 5.4.99.5). Catalysed by chorismate mutase: RO1_16450; chorismate mutase / prephenate dehydratase: RO1_09900.
2) Prephenate <=> Phenylpyruvate. Prephenate <=> Phenylpyruvate + H2O + CO2 (R01373, EC 4.2.1.51). Catalysed by chorismate mutase / prephenate dehydratase: RO1_09900.
3) Phenylpyruvate <=> L-Phenylalanine. L-Phenylalanine + 2-Oxoglutarate <=> Phenylpyruvate + L-Glutamate (R00694, EC 2.6.1.1, 2.6.1.9). Catalysed by histidinol-phosphate aminotransferase: RO1_26560; aspartate aminotransferase: RO1_26550.

C10-C20 isoprenoid biosynthesis, bacteria (module M00364, partly present)
1) Dimethylallyl diphosphate + Isopentenyl diphosphate <=> Geranyl diphosphate. Dimethylallyl diphosphate + Isopentenyl diphosphate <=> Diphosphate + Geranyl diphosphate (R01658, EC 2.5.1.1). Catalysed by geranylgeranyl diphosphate synthase, type II: RO1_12450.
2) Geranyl diphosphate + Isopentenyl diphosphate <=> trans,trans-Farnesyl diphosphate. Geranyl diphosphate + Isopentenyl diphosphate <=> Diphosphate + trans,trans-Farnesyl diphosphate (R02003, EC 2.5.1.10). Catalysed by geranylgeranyl diphosphate synthase, type II: RO1_12450.
3) trans,trans-Farnesyl diphosphate + Isopentenyl diphosphate <=> Geranylgeranyl diphosphate. trans,trans-Farnesyl diphosphate + Isopentenyl diphosphate <=> Diphosphate + Geranylgeranyl diphosphate (R02061, EC 2.5.1.29). Catalysed by geranylgeranyl diphosphate synthase, type II: RO1_12450.

Further reactions
  trans-Anhydromevalonate 5-phosphate <=> Isopentenyl phosphate. trans-Anhydromevalonate 5-phosphate <=> Isopentenyl phosphate + CO2 (R12895, EC 4.1.1.126). Catalysed by flavin prenyltransferase: RO1_26810.
  L-Glutamate <=> L-Glutamyl-tRNA(Glu). tRNA(Glu) + L-Glutamate + ATP <=> L-Glutamyl-tRNA(Glu) + Diphosphate + AMP (R05578, EC 6.1.1.17, 6.1.1.24). Catalysed by glutamyl-tRNA synthetase: RO1_09160.
  2-Phosphoglycolate <=> Glycolate. 2-Phosphoglycolate + H2O <=> Glycolate + Orthophosphate (R01334, EC 3.1.3.18). Catalysed by phosphoglycolate phosphatase: RO1_03790, RO1_07450, RO1_19160.
  Glycine <=> L-Serine. 5,10-Methylenetetrahydrofolate + Glycine + H2O <=> Tetrahydrofolate + L-Serine (R00945, EC 2.1.2.1). Catalysed by glycine hydroxymethyltransferase: RO1_04060.
  GTP <=> 2,5-Diamino-6-(5-phospho-D-ribosylamino)pyrimidin-4(3H)-one. GTP + 4 H2O <=> Formate + 2,5-Diamino-6-(5-phospho-D-ribosylamino)pyrimidin-4(3H)-one + 2 Orthophosphate (R00425, EC 3.5.4.25). Catalysed by 3,4-dihydroxy 2-butanone 4-phosphate synthase / GTP cyclohydrolase II: RO1_42400.
  2,5-Diamino-6-(5-phospho-D-ribosylamino)pyrimidin-4(3H)-one <=> 5-Amino-6-(5'-phosphoribosylamino)uracil. 2,5-Diamino-6-(5-phospho-D-ribosylamino)pyrimidin-4(3H)-one + H2O <=> 5-Amino-6-(5'-phosphoribosylamino)uracil + Ammonia (R03459, EC 3.5.4.26). Catalysed by diaminohydroxyphosphoribosylaminopyrimidine deaminase / 5-amino-6-(5-phosphoribosylamino)uracil reductase: RO1_42380.
  5-Amino-6-(5'-phosphoribosylamino)uracil <=> 5-Amino-6-(5'-phospho-D-ribitylamino)uracil. 5-Amino-6-(5'-phospho-D-ribitylamino)uracil + NADP+ <=> 5-Amino-6-(5'-phosphoribosylamino)uracil + NADPH + H+ (R03458, EC 1.1.1.193). Catalysed by diaminohydroxyphosphoribosylaminopyrimidine deaminase / 5-amino-6-(5-phosphoribosylamino)uracil reductase: RO1_42380.
  D-Ribulose 5-phosphate <=> L-3,4-Dihydroxybutan-2-one 4-phosphate. D-Ribulose 5-phosphate <=> L-3,4-Dihydroxybutan-2-one 4-phosphate + Formate (R07281, EC 4.1.99.12). Catalysed by 3,4-dihydroxy 2-butanone 4-phosphate synthase / GTP cyclohydrolase II: RO1_42400.
  5-Amino-6-(1-D-ribitylamino)uracil + L-3,4-Dihydroxybutan-2-one 4-phosphate <=> 6,7-Dimethyl-8-(D-ribityl)lumazine. 5-Amino-6-(1-D-ribitylamino)uracil + L-3,4-Dihydroxybutan-2-one 4-phosphate <=> 6,7-Dimethyl-8-(D-ribityl)lumazine + 2 H2O + Orthophosphate (R04457, EC 2.5.1.78). Catalysed by 6,7-dimethyl-8-ribityllumazine synthase: RO1_42410.
  Riboflavin <=> FMN. ATP + Riboflavin <=> ADP + FMN (R00549, EC 2.7.1.26). Catalysed by riboflavin kinase / FMN adenylyltransferase: RO1_10190.
  FMN <=> FAD. ATP + FMN <=> Diphosphate + FAD (R00161, EC 2.7.7.2). Catalysed by riboflavin kinase / FMN adenylyltransferase: RO1_10190.
  4-Hydroxy-3-polyprenylbenzoate <=> 2-Polyprenylphenol. 2-Polyprenylphenol + CO2 <=> 4-Hydroxy-3-polyprenylbenzoate (R04985, EC 4.1.1.98). Catalysed by flavin prenyltransferase: RO1_26810.
  D-Mannose 1-phosphate <=> GDP-mannose. GTP + D-Mannose 1-phosphate <=> Diphosphate + GDP-mannose (R00885, EC 2.7.7.13). Catalysed by mannose-1-phosphate guanylyltransferase: RO1_20950.
  Uroporphyrinogen III <=> Precorrin 2. 2 S-Adenosyl-L-methionine + Uroporphyrinogen III <=> 2 S-Adenosyl-L-homocysteine + Precorrin 2 (R03194, EC 2.1.1.107). Catalysed by uroporphyrin-III C-methyltransferase / precorrin-2 dehydrogenase / sirohydrochlorin ferrochelatase: RO1_41520.
  Precorrin 2 <=> Sirohydrochlorin. Precorrin 2 + NAD+ <=> Sirohydrochlorin + NADH + H+ (R03947, EC 1.3.1.76). Catalysed by uroporphyrin-III C-methyltransferase / precorrin-2 dehydrogenase / sirohydrochlorin ferrochelatase: RO1_41520.
  Sirohydrochlorin <=> Siroheme. Siroheme + 2 H+ <=> Fe2+ + Sirohydrochlorin (R02864, EC 4.99.1.4). Catalysed by uroporphyrin-III C-methyltransferase / precorrin-2 dehydrogenase / sirohydrochlorin ferrochelatase: RO1_41520.
  Anthraniloyl-CoA <=> 2-Methylquinolin-4-ol. Anthraniloyl-CoA + 2 Malonyl-CoA <=> 2-Methylquinolin-4-ol + 3 CO2 + 3 CoA (R12049, EC 2.3.1.-). Catalysed by acyl carrier protein: RO1_22740, RO1_41780.
  Indoleglycerol phosphate <=> Indole. Indoleglycerol phosphate <=> Indole + D-Glyceraldehyde 3-phosphate (R02340, EC 4.2.1.20). Catalysed by tryptophan synthase alpha chain: RO1_10740; tryptophan synthase beta chain: RO1_10730; tryptophan synthase beta chain: RO1_08030.
  L-Methionine <=> S-Adenosyl-L-methionine. Orthophosphate + Diphosphate + S-Adenosyl-L-methionine <=> ATP + L-Methionine + H2O (R00177, EC 2.5.1.6). Catalysed by S-adenosylmethionine synthetase: RO1_36870.
  Phosphoenolpyruvate <=> 3-Phosphonopyruvate (R00661, EC 5.4.2.9). Catalysed by phosphoenolpyruvate phosphomutase / 2-hydroxyethylphosphonate cytidylyltransferase: RO1_19910.
  2-Hydroxyethylphosphonate <=> Cytidine 5'-{[hydroxy(2-hydroxyethyl)phosphonoyl]phosphate}. 2-Hydroxyethylphosphonate + CTP <=> Cytidine 5'-{[hydroxy(2-hydroxyethyl)phosphonoyl]phosphate} + Diphosphate (R12498, EC 2.7.7.104). Catalysed by phosphoenolpyruvate phosphomutase / 2-hydroxyethylphosphonate cytidylyltransferase: RO1_19910.
  Acetyl-CoA + Oxaloacetate <=> Citrate. Citrate + CoA <=> Acetyl-CoA + H2O + Oxaloacetate (R00351, EC 2.3.3.1, 2.3.3.3, 2.3.3.5). Catalysed by citrate synthase: RO1_33800; 2-methylcitrate synthase: RO1_11370, RO1_15320; citrate (Re)-synthase: RO1_15050.
  L-Arogenate <=> L-Phenylalanine. L-Arogenate <=> L-Phenylalanine + H2O + CO2 (R00691, EC 4.2.1.51). Catalysed by chorismate mutase / prephenate dehydratase: RO1_09900.
